One subsystem of iCN718 strain model 1401639.4, a genome-scale metabolic model of Acinetobacter baumannii strain 1401639.4: 11 reactions and 11 genes.

1. Phosphopentomutase 2 (deoxyribose), EC 5.4.2.7
   2-Deoxy-D-ribose 1-phosphate <=> 2-Deoxy-D-ribose 5-phosphate  (cytosol)

2. Deoxyribose-phosphate aldolase, EC 4.1.2.4
   2-Deoxy-D-ribose 5-phosphate => Acetaldehyde + Glyceraldehyde 3-phosphate  (cytosol)

3. Transketolase, EC 2.2.1.1
   Alpha-D-Ribose 5-phosphate + D-Xylulose 5-phosphate <=> Glyceraldehyde 3-phosphate + Sedoheptulose 7-phosphate  (cytosol)
   Genes: ABAYE2116 or (ABAYE2823 and ABAYE2824)

4. Transketolase, EC 2.2.1.1
   D-Erythrose 4-phosphate + D-Xylulose 5-phosphate <=> D-Fructose 6-phosphate + Glyceraldehyde 3-phosphate  (cytosol)
   Genes: ABAYE2116 or (ABAYE2823 and ABAYE2824)

5. Transaldolase, EC 2.2.1.2
   Glyceraldehyde 3-phosphate + Sedoheptulose 7-phosphate <=> D-Erythrose 4-phosphate + D-Fructose 6-phosphate  (cytosol)
   Genes: ABAYE1510

6. Gluconokinase, EC 2.7.1.12
   ATP C10H12N5O13P3 + D-Gluconate => 6-Phospho-D-gluconate + ADP C10H12N5O10P2 + H+  (cytosol)
   Genes: ABAYE3278

7. 6-phosphogluconate dehydratase, EC 4.2.1.12
   6-Phospho-D-gluconate => 2-Dehydro-3-deoxy-D-gluconate 6-phosphate + H2O  (cytosol)
   Genes: ABAYE3281

8. 2-dehydro-3-deoxy-phosphogluconate aldolase, EC 4.1.2.14, 4.1.2.55
   2-Dehydro-3-deoxy-D-gluconate 6-phosphate => Glyceraldehyde 3-phosphate + Pyruvate  (cytosol)
   Genes: ABAYE3280

9. Phosphopentomutase, EC 5.4.2, 5.4.2.2, 5.4.2.7
   Alpha-D-Ribose 1-phosphate <=> Alpha-D-Ribose 5-phosphate  (cytosol)
   Genes: ABAYE2928 or ABAYE3800

10. Ribose-5-phosphate isomerase, EC 5.3.1.6
   Alpha-D-Ribose 5-phosphate <=> D-Ribulose 5-phosphate  (cytosol)
   Genes: ABAYE1650

11. Ribulose 5-phosphate 3-epimerase, EC 5.1.3.1
   D-Ribulose 5-phosphate <=> D-Xylulose 5-phosphate  (cytosol)
   Genes: ABAYE3114

Subsystem: Pentose phosphate pathway